AGORA 1.03 Varibaculum cambriense DSM 15806: Heme synthesis
Organism: Varibaculum cambriense DSM 15806
7 reactions and 7 genes.

1. Ferrochelatase, Cytosol (FCLTc)
   Fe2+ + Protoporphyrin => 2 H+ + Protoheme  (cytosol)
   Genes: g.207318.CDS.417

2. glutamate-1-semialdehyde aminotransferase (G1SAT), EC 5.4.3.8
   L-Glutamate 1-semialdehyde <=> 5-Amino-4-oxopentanoate  (cytosol)
   Genes: g.207318.CDS.764 or g.207318.CDS.385

3. Porphobilinogen Synthase (PPBNGS), EC 4.2.1.24
   2 5-Amino-4-oxopentanoate => 2 H2O + H+ + Porphobilinogen  (cytosol)
   Genes: g.207318.CDS.582

4. Hydroxymethylbilane Synthase (HMBS), EC 2.5.1.61, 4.3.1.8
   H2O + 4 Porphobilinogen => Hydroxymethylbilane + 4 Ammonium  (cytosol)
   Genes: g.207318.CDS.577

5. Uroporphyrinogen-Iii Synthase (UPP3S), EC 4.2.1.75
   Hydroxymethylbilane => H2O + Uroporphyrinogen III  (cytosol)
   Genes: g.207318.CDS.339

6. Uroporphyrinogen Decarboxylase (Uroporphyrinogen Iii) (UPPDC1), EC 4.1.1.37
   4 H+ + Uroporphyrinogen III => 4 CO2 + Coproporphyrinogen III  (cytosol)
   Genes: g.207318.CDS.209

7. uroporphyrinogen decarboxylase (uroporphyrinogen I) (UPPDC2b)
   UroporphyrinogenI + 4 H+ => 4 CO2 + Coproporphyrinogen I  (cytosol)
   Genes: g.207318.CDS.209

Genes: g.207318.CDS.417, g.207318.CDS.764, g.207318.CDS.385, g.207318.CDS.577, g.207318.CDS.582, g.207318.CDS.339, g.207318.CDS.209